Peptidoglycan Metabolism in an organism or community that the file does not name
Subsystem of universal_model_io (krotlkpt/D_glgC_FBA), a genome-scale metabolic model of an organism or community that the file does not name. It holds 19 reactions.
The model file names no subsystems; reactions are grouped by the subsystem or pathway that their identifiers have in BiGG, VMH, KEGG or MetaCyc, so a group may be only a fragment of its pathway.

- Undecaprenyl-diphospho-N-acetylmuramoyl-(N-acetylglucosamine)-L-ala-D-glu-meso-2,6-diaminopimeloyl-D-ala-D-ala -> H+ + Peptidoglycan subunit of Escherichia coli + Undecaprenyl diphosphate in the cytosol. Peptidoglycan subunit synthesis, no gene assigned.
- L-Alanine + ATP C10H12N5O13P3 + UDP-N-glycolylmuramate -> ADP C10H12N5O10P2 + H+ + Phosphate + UDP-N-glycolylmuramoyl-L-alanine in the cytosol. UGMAS, no gene assigned.
- ATP C10H12N5O13P3 + D-Glutamate + UDP-N-glycolylmuramoyl-L-alanine -> ADP C10H12N5O10P2 + H+ + Phosphate + UDP-N-glycolylmuramoyl-L-alanyl-D-glutamate in the cytosol. UGMAGS, no gene assigned.
- Meso-2,6-Diaminoheptanedioate + ATP C10H12N5O13P3 + UDP-N-glycolylmuramoyl-L-alanyl-D-glutamate -> ADP C10H12N5O10P2 + H+ + Phosphate + UDP-N-glycolylmuramoyl-L-alanyl-D-gamma-glutamyl-meso-2,6-diaminopimelate in the cytosol. UGAGDS, no gene assigned.
- D-Alanyl-D-alanine + ATP C10H12N5O13P3 + UDP-N-glycolylmuramoyl-L-alanyl-D-gamma-glutamyl-meso-2,6-diaminopimelate -> ADP C10H12N5O10P2 + H+ + Phosphate + UDP-N-glycolylmuramoyl-L-alanyl-D-glutamyl-meso-2,6-diaminopimeloyl-D-alanyl-D-alanine in the cytosol. UGMDDS2, no gene assigned.
- Undecaprenyl phosphate + UDP-N-glycolylmuramoyl-L-alanyl-D-glutamyl-meso-2,6-diaminopimeloyl-D-alanyl-D-alanine -> Undecaprenyl-diphospho-N-glycolylmuramoyl-L-alanyl-D-glutamyl-meso-2,6-diaminopimeloyl-D-alanyl-D-alanine + UMP C9H11N2O9P in the cytosol. PGPPT3, no gene assigned.
- UDP-N-acetyl-D-glucosamine + Undecaprenyl-diphospho-N-glycolylmuramoyl-L-alanyl-D-glutamyl-meso-2,6-diaminopimeloyl-D-alanyl-D-alanine -> H+ + UDP C9H11N2O12P2 + Undecaprenyl-diphospho-N-glycolylmuramoyl-(N-acetylglucosamine)-L-ala-D-glu-meso-2,6-diaminopimeloyl-D-ala-D-ala in the cytosol. UGGPT3, no gene assigned.
- ATP C10H12N5O13P3 + L-Lysine + UDP-N-acetylmuramoyl-L-alanyl-D-glutamate -> ADP C10H12N5O10P2 + H+ + Phosphate + UDP-N-acetylmuramoyl-L-alanyl-gamma-D-glutamyl-L-lysine in the cytosol. UDP-N-acetylmuramoyl-L-alanyl-D-glutamyl-L-lysine synthetase (gamma-glutamate) (EC 6.3.2.7), no gene assigned.
- D-Alanyl-D-alanine + ATP C10H12N5O13P3 + UDP-N-acetylmuramoyl-L-alanyl-gamma-D-glutamyl-L-lysine -> ADP C10H12N5O10P2 + Phosphate + UDP-N-acetylmuramoyl-L-alanyl-gamma-D-glutamyl-L-lysyl-D-alanyl-D-alanine in the cytosol. UDP-N-acetylmuramoyl-L-alanyl-D-glutamyl-L-lysyl-D-alanyl-D-alanine synthetase (gamma-glutamate) (EC 6.3.2.10), no gene assigned.
- UDP-N-acetylmuramoyl-L-alanyl-gamma-D-glutamyl-L-lysyl-D-alanyl-D-alanine + Undecaprenyl phosphate -> Undecaprenyl-diphospho-N-acetylmuramoyl-L-alanyl-gamma-D-glutamyl-L-lysyl-D-alanyl-D-alanine + UMP C9H11N2O9P in the cytosol. Phospho-N-acetylmuramoyl-pentapeptide-transferase (gamma-glutamate) (EC 2.7.8.13), no gene assigned.
- Undecaprenyl-diphospho-N-acetylmuramoyl-L-alanyl-gamma-D-glutamyl-L-lysyl-D-alanyl-D-alanine + UDP-N-acetyl-D-glucosamine -> H+ + Undecaprenyl-diphospho-N-acetylmuramoyl-(N-acetylglucosamine)-L-alanyl-gamma-D-glutamyl-L-lysyl-D-alanyl-D-alanine + UDP C9H11N2O12P2 in the cytosol. UDP-N-acetylglucosamine-N-acetylmuramyl-(pentapeptide)pyrophosphoryl-undecaprenol N-acetylglucosamine transferase (EC 2.4.1.227), no gene assigned.
- Undecaprenyl-diphospho-N-acetylmuramoyl-(N-acetylglucosamine)-L-alanyl-gamma-D-glutamyl-L-lysyl-D-alanyl-D-alanine -> H+ + Peptidoglycan subunit (for Mycobacterium tuberculosis) + Undecaprenyl diphosphate in the cytosol. PPTGS TB2, no gene assigned.
- ATP C10H12N5O13P3 + Ammonium + Undecaprenyl-diphospho-N-acetylmuramoyl-(N-acetylglucosamine)-L-alanyl-gamma-D-glutamyl-L-lysyl-D-alanyl-D-alanine -> ADP C10H12N5O10P2 + H+ + Phosphate + Undecaprenyl-diphospho-N-acetylmuramoyl-(N-acetylglucosamine)-L-alanyl-D-isoglutaminyl-L-lysyl-D-alanyl-D-alanine in the cytosol. Glutamine synthetase (uaaGgla) (EC 6.3.1.2, 6.3.5.-), no gene assigned.
- ATP C10H12N5O13P3 + L-Lysine + UDP-N-acetylmuramoyl-L-alanyl-D-glutamate -> ADP C10H12N5O10P2 + H+ + Phosphate + UDP-N-acetylmuramoyl-L-alanyl-D-glutamyl-L-lysine in the cytosol. UAAGLS1 (EC 6.3.2.7), no gene assigned.
- D-Alanyl-D-alanine + ATP C10H12N5O13P3 + UDP-N-acetylmuramoyl-L-alanyl-D-glutamyl-L-lysine -> ADP C10H12N5O10P2 + Phosphate + UDP-N-acetylmuramoyl-L-alanyl-D-glutamyl-L-lysyl-D-alanyl-D-alanine in the cytosol. UDP N acetylmuramoyl L alanyl D glutamyl L lysyl D alanyl D alanine synthetase alpha glutamate (EC 6.3.2.10), no gene assigned.
- UDP-N-acetylmuramoyl-L-alanyl-D-glutamyl-L-lysyl-D-alanyl-D-alanine + Undecaprenyl phosphate -> Undecaprenyl-diphospho-N-acetylmuramoyl-L-alanyl-D-glutamyl-L-lysyl-D-alanyl-D-alanine + UMP C9H11N2O9P in the cytosol. Phospho N acetylmuramoyl pentapeptide transferase alpha glutamate (EC 2.7.8.13), no gene assigned.
- Undecaprenyl-diphospho-N-acetylmuramoyl-L-alanyl-D-glutamyl-L-lysyl-D-alanyl-D-alanine + UDP-N-acetyl-D-glucosamine -> H+ + Undecaprenyl-diphospho-N-acetylmuramoyl-(N-acetylglucosamine)-L-alanyl-D-glutamyl-L-lysyl-D-alanyl-D-alanine + UDP C9H11N2O12P2 in the cytosol. UDP N acetylglucosamine N acetylmuramyl pentapeptide pyrophosphoryl undecaprenol N acetylglucosamine transferase (EC 2.4.1.227), no gene assigned.
- Undecaprenyl-diphospho-N-acetylmuramoyl-(N-acetylglucosamine)-L-alanyl-D-glutamyl-L-lysyl-D-alanyl-D-alanine -> H+ + Peptidoglycan subunit (for Mycobacterium tuberculosis) + Undecaprenyl diphosphate in the cytosol. PPTGS TB1, no gene assigned.
- ATP C10H12N5O13P3 + Ammonium + Undecaprenyl-diphospho-N-acetylmuramoyl-(N-acetylglucosamine)-L-alanyl-D-glutamyl-L-lysyl-D-alanyl-D-alanine -> ADP C10H12N5O10P2 + H+ + Phosphate + Undecaprenyl-diphospho-N-acetylmuramoyl-(N-acetylglucosamine)-L-alanyl-D-glutaminyl-L-lysyl-D-alanyl-D-alanine in the cytosol. GLNSP1 (EC 6.3.1.2), no gene assigned.